Carbon fixation in an organism or community that the file does not name
Subsystem of Ectocarpus_orthofinder (natJimenez/eukaryo_methods), a genome-scale metabolic model of an organism or community that the file does not name. It holds 25 reactions and 24 genes.

1. alanine aminotransferase
   2-Oxoglutarate + L-Alanine ⇌ L-Glutamate + Pyruvate  (cytosol)
   Genes: CBJ25743.1

2. carbonic anhydrase, EC 4.2.1.1
   H+ + Bicarbonate ⇌ CO2 + H2O  (cytosol)
   Genes: (CBN79693.1) or (CBN79693.1)

3. carbonate dehydratase (HCO3 equilibration reaction), irreversible, mitochondrial, EC 4.2.1.1
   H+ + Bicarbonate ⇌ CO2 + H2O  (mitochondria)
   Genes: (CBN79571.1) or (CBN75766.1)

4. Sedoheptulose 1,7-bisphosphate D-glyceraldehyde-3-phosphate-lyase, EC 4.1.2, 4.1.2.13
   Dihydroxyacetone phosphate + D-Erythrose 4-phosphate → Sedoheptulose 1,7-bisphosphate  (chloroplast)
   Genes: CBJ33066.1

5. sedoheptulose-bisphosphatase, EC 3.1.3.11, 3.1.3.37
   H2O + Sedoheptulose 1,7-bisphosphate → Phosphate + Sedoheptulose 7-phosphate  (chloroplast)
   Genes: CBJ29459.1

6. transketolase 1, EC 2.2.1.1
   alpha-D-Ribose 5-phosphate + D-Xylulose 5-phosphate ⇌ D-glyceraldehyde 3-phosphate + Sedoheptulose 7-phosphate  (chloroplast)
   Genes: CBN79333.1

7. transketolase 2, EC 2.2.1.1
   D-Erythrose 4-phosphate + D-Xylulose 5-phosphate ⇌ beta-D-Fructose 6-phosphate + D-glyceraldehyde 3-phosphate  (chloroplast)
   Genes: CBN79333.1

8. carbonate dehydratase (HCO3 equilibration reaction), irreversible, chloroplast, EC 4.2.1.1
   H+ + Bicarbonate → CO2 + H2O  (chloroplast)
   Genes: CBN76519.1

9. aspartate aminotransferase, mitochondrial
   2-Oxoglutarate + L-Aspartate ⇌ L-Glutamate + Oxaloacetate  (mitochondria)
   Genes: (CBJ31983.1) or (CBN75546.1)

10. malate dehydrogenase, mitochondrial, EC 1.1.1.299, 1.1.1.37
   H+ + NADH + Oxaloacetate ⇌ L-Malate + NAD+  (mitochondria)
   Genes: CBJ32518.1

11. malate dehydrogenase (decarboxylating)
   L-Malate + NAD+ → CO2 + NADH + Pyruvate  (mitochondria)
   Genes: CBN77656.1 and CBN77654.1

12. phosphoenolpyruvate carboxykinase, mitochondria, EC 4.1.1.49
   ATP + Oxaloacetate → ADP + CO2 + Phosphoenolpyruvate  (mitochondria)
   Genes: CBJ26625.1

13. pyruvate kinase, mitochondrial, EC 2.7.1.40
   ADP + H+ + Phosphoenolpyruvate → ATP + Pyruvate  (mitochondria)
   Genes: CBJ32589.1

14. phosphoglycerate kinase, chloroplast, EC 2.7.2.3
   3-Phospho-D-glyceroyl phosphate + ADP ⇌ 3-Phospho-D-glycerate + ATP  (chloroplast)
   Genes: CBN79775.1

15. pyruvate kinase, flagellar, EC 2.7.1.40
   ADP + H+ + Phosphoenolpyruvate → ATP + Pyruvate  (flagellum)
   Genes: CBJ32589.1

16. ribose-5-phosphate isomerase, EC 5.3.1.6
   alpha-D-Ribose 5-phosphate ⇌ D-Ribulose 5-phosphate  (chloroplast)
   Genes: CBN78515.1

17. phosphoribulokinase, EC 2.7.1.19
   ATP + D-Ribulose 5-phosphate → ADP + H+ + D-Ribulose 1,5-bisphosphate  (chloroplast)
   Genes: CBN76689.1

18. D-Ribulose-5-Phosphate 3-Epimerase, EC 5.1.3.1
   D-Ribulose 5-phosphate ⇌ D-Xylulose 5-phosphate  (chloroplast)
   Genes: CBN76687.1

19. D-Ribulose-5-Phosphate 3-Epimerase, EC 5.1.3.1
   D-Ribulose 5-phosphate ⇌ D-Xylulose 5-phosphate  (cytosol)
   Genes: CBN77685.1

20. malate dehydrogenase, chloroplast, EC 1.1.1.299, 1.1.1.37
   H+ + NADH + Oxaloacetate ⇌ L-Malate + NAD+  (chloroplast)
   Genes: CBN78787.1

21. malate dehydrogenase (oxaloacetate decarboxylating) (NADP+), EC 1.1.1.40
   L-Malate + NADP+ ⇌ CO2 + NADPH + Pyruvate  (chloroplast)
   Genes: (CBJ25596.1) or (CBJ25596.1)

22. pyruvate phosphate dikinase, EC 2.7.9.1
   ATP + Phosphate + Pyruvate → AMP + 2 H+ + Phosphoenolpyruvate + Diphosphate  (chloroplast)
   Genes: CBN74442.1

23. phosphoenolpyruvate carboxylase, EC 4.1.1.31
   CO2 + H2O + Phosphoenolpyruvate → H+ + Oxaloacetate + Phosphate  (cytosol)
   Genes: CBN73928.1

24. phosphoenolpyruvate carboxykinase, EC 4.1.1.49
   ATP + Oxaloacetate → ADP + CO2 + Phosphoenolpyruvate  (cytosol)
   Genes: CBJ26625.1

25. pyruvate kinase, EC 2.7.1.40
   ADP + H+ + Phosphoenolpyruvate → ATP + Pyruvate  (cytosol)
   Genes: CBJ32589.1